Glycolysis / Gluconeogenesis in an organism or community that the file does not name
Subsystem of allOutput (diCenzo-GC/Rhizobium_review_article), a genome-scale metabolic model of an organism or community that the file does not name. It holds 14 reactions and 17 genes.
The model file names no subsystems; reactions are grouped by the subsystem or pathway that their identifiers have in BiGG, VMH, KEGG or MetaCyc, so a group may be only a fragment of its pathway.

1. Glyceraldehyde 3-phosphate dehydrogenase, EC 1.2.1.12, 1.2.1.59
   NAD + Phosphate + Glyceraldehyde3-phosphate ⇌ NADH + 1,3-Bisphospho-D-glycerate  (cytosol)
   Genes: smc03979
   Note: PROTEIN_ASSOCIATION:Gap;KEGG_RID:R01061;PROTEIN_CLASS:1.2.1.13;SUPPORT_LEVEL:Experimental;REFERENCES:Finan et al 1988; This study

2. Phosphoglycerate kinase, EC 2.7.2.3
   ATP + H+ + 3-Phosphoglycerate ⇌ ADP + 1,3-Bisphospho-D-glycerate  (cytosol)
   Genes: smc03981
   Note: PROTEIN_ASSOCIATION:Pgk;KEGG_RID:R01512;PROTEIN_CLASS:2.7.2.3;SUPPORT_LEVEL:Experimental;REFERENCES:Finan et al 1988; diCenzo and Finan 2015; This study

3. Phosphoglycerate mutase, EC 5.4.2.1, 5.4.2.11, 5.4.2.12
   2-Phospho-D-glycerate ⇌ 3-Phosphoglycerate  (cytosol)
   Genes: smc02838 or smc00006
   Note: PROTEIN_ASSOCIATION:(GpmA or GpmB);KEGG_RID:R01518;PROTEIN_CLASS:5.4.2.4;SUPPORT_LEVEL:Experimental but incomplete;REFERENCES:This study;The TnSeq data of this study suggested that gpmA encoded the primary enzyme catalyzing this reaction but that gpmA was likely not absolutely essential.  This may be due to partial completemenation by gpmB, and so both genes are included in this reaction.

4. Phosphopyruvate hydratase   Enolase, EC 4.2.1.11
   2-Phospho-D-glycerate ⇌ H2O + Phosphoenolpyruvate  (cytosol)
   Genes: smc01028
   Note: PROTEIN_ASSOCIATION:Eno;KEGG_RID:R00658;PROTEIN_CLASS:4.2.1.11;SUPPORT_LEVEL:Experimental;REFERENCES:Finan et al 1988; This study

5. Pyruvate kinase, EC 2.7.1.40
   ADP + Phosphoenolpyruvate → ATP + Pyruvate  (cytosol)
   Genes: smc04005
   Note: PROTEIN_ASSOCIATION:PykA;KEGG_RID:R00200;PROTEIN_CLASS:2.7.1.40;SUPPORT_LEVEL:Experimental but incomplete;REFERENCES:This study;The TnSeq data of this study was consistent with pykA encoding this enzyme, and the ortholog in R. leguminosarum was shown to be a pyruvate kinase (Mulley et al 2010).

6. Pyruvate dehydrogenase complex E1   thiamine diphosphate acetaldehyde transferase, EC 1.2.4.1, 2.2.1.6, 4.1.1.1
   Pyruvate + TPP + H+ → CO2 + 2-Hydroxyethyl-ThPP  (cytosol)
   Genes: smc01031 and smc01030
   Note: PROTEIN_ASSOCIATION:(PdhB and PdhA);KEGG_RID:R00014;PROTEIN_CLASS:2.2.1.6;SUPPORT_LEVEL:Experimental;REFERENCES:Cabanes et al 2000; Cowie et al 2006; This study

7. Pyruvate dehydrogenase complex E1   Pyruvate dehydrogenase, EC 1.2.4.1
   Lipoamide + 2-Hydroxyethyl-ThPP ⇌ TPP + S-Acetyldihydrolipoamide  (cytosol)
   Genes: smc01031 and smc01030
   Note: PROTEIN_ASSOCIATION:(PdhB and PdhA);KEGG_RID:R03270;PROTEIN_CLASS:1.2.4.1;SUPPORT_LEVEL:Experimental;REFERENCES:Cabanes et al 2000; Cowie et al 2006; This study

8. Acetolactone synthease   thiamine diphosphate acetaldehyde transferase, EC 1.2.4.1, 2.2.1.6, 4.1.1.1
   Pyruvate + TPP + H+ → CO2 + 2-Hydroxyethyl-ThPP  (cytosol)
   Genes: smc01431 and (smc01430 or NonEssential)
   Note: PROTEIN_ASSOCIATION:(IlvI and (IlvH or NonEssential));KEGG_RID:R00014;PROTEIN_CLASS:2.2.1.6;SUPPORT_LEVEL:Experimental;REFERENCES:de las Nieves Peltzer et al 2008; This study;The IlvH protein is not-essential for this reaction (not due to redundancy, but simply because the protein is non-essential), but the reaction is essential for branched chain amino acid biosynthesis.  Therefore the 'or NonEssential' was added to represent this and allow the reaction to proceed when IlvH is deleted in silico.

9. Pyruvate dehydrogenase complex E2   Dihydrolipoyl transacetylase, EC 2.3.1.12
   Acetyl-CoA + Dihydrolipoamide ⇌ CoA + S-Acetyldihydrolipoamide  (cytosol)
   Genes: smc01032
   Note: PROTEIN_ASSOCIATION:PdhC;KEGG_RID:R02569;PROTEIN_CLASS:2.3.1.12;SUPPORT_LEVEL:Experimental;REFERENCES:Cabanes et al 2000; This study

10. Phosphoenolpyruvate carboxykinase, EC 4.1.1.49
   ATP + Oxaloacetate + H+ → ADP + CO2 + Phosphoenolpyruvate  (cytosol)
   Genes: smc02562
   Note: PROTEIN_ASSOCIATION:PckA;KEGG_RID:R00341;PROTEIN_CLASS:4.1.1.49;SUPPORT_LEVEL:Experimental;REFERENCES:Østerås et al 1995

11. Triose phosphate isomerase, EC 5.3.1.1
   Glyceraldehyde3-phosphate ⇌ Glycerone-phosphate  (cytosol)
   Genes: smc01614 or smc01023
   Note: PROTEIN_ASSOCIATION:(TpiB or TpiA);KEGG_RID:R01015;PROTEIN_CLASS:5.3.1.1;SUPPORT_LEVEL:Experimental;REFERENCES:Poysti and Oresnik 2007;tpiA mutants could not grow with glycerol or rhamnose, tpiB mutants could not grow with erythritol, and double mutants could not grow with succinate.

12. Glucose-1-phosphate phosphomutase, EC 5.4.2.2, 5.4.2.5
   Glucose-1-phosphate ⇌ D-glucose-6-phosphate  (cytosol)
   Genes: smc03925
   Note: PROTEIN_ASSOCIATION:Pgm;KEGG_RID:R00959;PROTEIN_CLASS:5.4.2.2;SUPPORT_LEVEL:Experimental;REFERENCES:Leigh et al 1985; Miller-Williams et al 2006; This study

13. Glucose-6-phosphate isomerase   reaction 2, EC 5.1.3.15, 5.3.1.9
   D-glucose-6-phosphate ⇌ beta-D-Glucose 6-phosphate  (cytosol)
   Genes: smc02163
   Note: PROTEIN_ASSOCIATION:Pgi;KEGG_RID:R02739;PROTEIN_CLASS:5.1.3.15;SUPPORT_LEVEL:Experimental;REFERENCES:Arias et al 1979; This study

14. Glucose-6-phosphate isomerase   reaction 1, EC 5.3.1.9
   beta-D-Glucose 6-phosphate ⇌ D-fructose-6-phosphate  (cytosol)
   Genes: smc02163
   Note: PROTEIN_ASSOCIATION:Pgi;KEGG_RID:R03321;PROTEIN_CLASS:5.3.1.9;SUPPORT_LEVEL:Experimental;REFERENCES:Arias et al 1979; This study